KBase model GCF_000016825.1: Phenylalanine metabolism
Organism: Limosilactobacillus reuteri subsp. reuteri JCM 1112 = DSM 20016
5 reactions and 3 genes.
The model file names no subsystems; reactions are grouped by the subsystem or pathway that their identifiers have in BiGG, VMH, KEGG or MetaCyc, so a group may be only a fragment of its pathway.

1. 2-phenylacetamide amidohydrolase (rxn01843_c0), EC 3.5.1.4
   H2O + H+ + 2-Phenylacetamide ⇌ NH3 + PACT  (cytosol)
   Genes: LREU_RS01815

2. acetaldehyde:NAD+ oxidoreductase (CoA-acetylating) (rxn00171_c0), EC 1.2.1.10
   NAD + CoA + Acetaldehyde ⇌ NADH + Acetyl-CoA + H+  (cytosol)
   Genes: LREU_RS01680

3. (S)-3-hydroxyacyl-CoA:NAD+ oxidoreductase (rxn04750_c0), EC 1.1.1.157, 1.1.1.35
   NAD + 4 H+ + (3S)-3-Hydroxyadipyl-CoA ⇌ NADH + 3-Oxoadipyl-CoA  (cytosol)
   Genes: LREU_RS00525

4. rxn00970 (rxn00970_c0)
   NADH + Acetate + 2 H+ + 4-Hydroxybenzoate → 2 H2O + NAD + 4-Coumarate  (cytosol)

5. L-phenylalanine ammonia-lyase (trans-cinnamate-forming) (rxn00495_c0), EC 4.3.1.24, 4.3.1.25, 4.3.1.5
   NH3 + (E)-Cinnamate → L-Phenylalanine  (cytosol)

Genes: LREU_RS01815, LREU_RS01680, LREU_RS00525